SRR9222488.asm1 (Gibbons-Lab/2021_microbiome_course_data): Reactions with no subsystem
Organism: an organism or community that the file does not name
36 reactions and 24 genes.

1. Aryl alcohol dehydrogenase (AALDH)
   Nicotinamide adenine dinucleotide - reduced + Phenylacetaldehyde ⇌ Nicotinamide adenine dinucleotide + Phenylethyl alcohol  (cytosol)

2. Acetyl diaminopimelate deacetylase (ADPDS)
   N6 Acetyl LL 2 6 diaminoheptanedioate + H2O + H+ → LL-2,6-Diaminoheptanedioate + Acetate  (cytosol)
   Genes: k79_22_62

3. Metb1 (rev) (METB2)
   O Acetyl L homoserine + L-Cysteine ⇌ Acetate + L-Cystathionine + H+  (cytosol)

4. Phosphoadenylyl selenate reductase  thioredoxin (ADSELR)
   3'-Phosphoadenylylselenate + Reduced thioredoxin → 2 H+ + Adenosine 3',5'-bisphosphate + Selenite + Oxidized thioredoxin  (cytosol)
   Genes: k79_102_9 or k79_110_166

5. Phosphoribosylaminoimidazole carboxylase (AIRCra)
   5-amino-1-(5-phospho-D-ribosyl)imidazole + ATP + CO2 + H2O → 5-Carboxyamino-1-(5-phospho-D-ribosyl)imidazole + ADP + 2 H+ + Phosphate  (cytosol)
   Genes: k79_74_10

6. Phosphoribosylaminoimidazole carboxymutase (AIRCrb)
   5-Carboxyamino-1-(5-phospho-D-ribosyl)imidazole → 5-amino-1-(5-phospho-D-ribosyl)imidazole-4-carboxylate  (cytosol)
   Genes: k79_74_11

7. CTP synthase (NH3) (CTPS1_2)
   ATP + Ammonia + UTP → ADP + CTP + H+ + Phosphate  (cytosol)
   Genes: k79_71_1

8. Biomass reaction (Growth)
   0.000223 10-Formyltetrahydrofolate + 0.513689 L-Alanine + 0.000223 S-Adenosyl-L-methionine + 0.295792 L-Arginine + 0.241055 L-Asparagine + 0.241055 L-Aspartate + 54.1248 ATP + 0.005205 Calcium + 0.005205 Chloride + 0.000576 Coenzyme A + 0.0001 Co2+ + 0.133508 CTP + 0.000709 Copper + 0.09158 L-Cysteine + 0.026166 DATP + 0.027017 DCTP + 0.027017 DGTP + 0.026166 DTTP + 0.000223 Flavin adenine dinucleotide oxidized + 0.006715 Fe2+ + 0.007808 Iron (Fe3+) + 0.26316 L-Glutamine + 0.26316 L-Glutamate + 0.612638 Glycine + 0.215096 GTP + 48.6015 H2O + 0.094738 L-Histidine + 0.290529 L-Isoleucine + 0.195193 Potassium + 0.450531 L-Leucine + 0.343161 L-Lysine + 0.153686 L-Methionine + 0.008675 Magnesium + 0.000223 5,10-Methylenetetrahydrofolate + 0.000691 Manganese + 0.0001 Menaquinol 8 + 0.001831 Nicotinamide adenine dinucleotide + 0.000447 Nicotinamide adenine dinucleotide phosphate + 0.185265 L-Phenylalanine + 0.221055 L-Proline + 0.000223 Pyridoxal 5'-phosphate + 0.000223 Riboflavin C17H20N4O6 + 0.215792 L-Serine + 0.004338 Sulfate + 0.000223 5,6,7,8-Tetrahydrofolate + 0.000223 Thiamine diphosphate + 0.253687 L-Threonine + 0.056843 L-Tryptophan + 0.137896 L-Tyrosine + 0.1 Undecaprenyl-diphospho-N-acetylmuramoyl-(N-acetylglucosamine)-L-ala-D-glu-meso-2,6-diaminopimeloyl-D-ala-D-ala + 0.144104 UTP + 0.423162 L-Valine + 0.000341 Zinc → 53.95 ADP + 53.95 H+ + 53.9457 Phosphate + 0.773903 Diphosphate  (cytosol)

9. 1 4 dihydroxy 2 naphthoate octaprenyltransferase (DHNAOT_1)
   1,4-Dihydroxy-2-naphthoate + Nicotinamide adenine dinucleotide + All-trans-Octaprenyl diphosphate → 2-Demethylmenaquinone 8 + CO2 + Nicotinamide adenine dinucleotide - reduced + Diphosphate  (cytosol)

10. FGFT
   N2-Formyl-N1-(5-phospho-D-ribosyl)glycinamide + 2 H+ + 5,6,7,8-Tetrahydrofolate → N1-(5-Phospho-D-ribosyl)glycinamide + H2O + 5,10-Methenyltetrahydrofolate  (cytosol)
   Genes: k79_74_5

11. Fumarate reductase NADH (FRDx)
   Fumarate + H+ + Nicotinamide adenine dinucleotide - reduced → Nicotinamide adenine dinucleotide + Succinate  (cytosol)
   Genes: k79_114_60

12. Aldose 1 epimerase (GALM)
   D-Galactose ⇌ Alpha D galactose  (cytosol)

13. Galactokinase (GALK2)
   Alpha D galactose + ATP → ADP + Alpha-D-Galactose 1-phosphate + H+  (cytosol)
   Genes: k79_70_50

14. Glutamine synthetase (GLNS_1)
   ATP + L-Glutamate + Ammonia → ADP + L-Glutamine + Phosphate  (cytosol)
   Genes: k79_22_40

15. Glutamyl tRNA synthetase (GLUTRS_2)
   ATP + L-Glutamate + TRNA (Glu) → AMP + L-Glutamyl-tRNA(Glu) + Diphosphate  (cytosol)
   Genes: k79_110_10

16. Glutaredoxin reductase (GRXR), EC 1.8.4.2
   Glutaredoxin (oxidized) + 2 Reduced glutathione → Glutaredoxin (reduced) + Oxidized glutathione  (cytosol)

17. Carboxylic acid dissociation (H2CO3D2)
   H+ + Bicarbonate ⇌ Carbonic acid  (cytosol)
   Genes: none (spontaneous)

18. Hydroxymethylbilane synthase (HMBS_1)
   H2O + 4 Porphobilinogen → 4 H+ + Hydroxymethylbilane + 4 Ammonia  (cytosol)
   Genes: k79_59_4

19. 2C-methyl-D-erythritol 2,4 cyclodiphosphate dehydratase (FRDX) (MECDPDH3_syn)
   2-C-methyl-D-erythritol 2,4-cyclodiphosphate + 2 Reduced ferredoxin + H+ → 2 Oxidized ferredoxin + 1-hydroxy-2-methyl-2-(E)-butenyl 4-diphosphate + H2O  (cytosol)
   Genes: k79_16_41

20. NADH peroxidase (NADHPO), EC 1.11.1.1
   Hydrogen peroxide + H+ + Nicotinamide adenine dinucleotide - reduced → 2 H2O + Nicotinamide adenine dinucleotide  (cytosol)
   Genes: k79_90_1 or (k79_108_20 and k79_47_1)

21. Ferredoxin-Nitrite Reductase (NOR_syn_1)
   6 Reduced ferredoxin + 7 H+ + Nitrite → 6 Oxidized ferredoxin + 2 H2O + Ammonia  (cytosol)
   Genes: k79_114_54

22. NADH oxidase (NOX), EC 1.6.3.1, 1.6.3.3
   H+ + Nicotinamide adenine dinucleotide - reduced + O2 → Hydrogen peroxide + Nicotinamide adenine dinucleotide  (cytosol)
   Genes: k79_110_173 or k79_90_1 or (k79_70_43 and k79_70_44)

23. Prenyl transferase (PREN)
   Farnesyl diphosphate + 4 Isopentenyl diphosphate → All-trans-Heptaprenyl diphosphate + 4 Diphosphate  (cytosol)
   Genes: k79_66_77

24. Phosphoserine aminotransferase (PSTA)
   3-Phosphohydroxypyruvate + L-Glutamate ⇌ 2-Oxoglutarate + O-Phospho-L-serine  (cytosol)
   Genes: k79_74_2

25. O-phospho-L-serine phosphohydrolase (PSP_1)
   H2O + O-Phospho-L-serine → Phosphate + L-Serine  (cytosol)

26. L-threonine deaminase (THRD_L_1)
   L-Threonine → 2-Oxobutanoate + H+ + Ammonia  (cytosol)
   Genes: k79_110_15

27. Urease (UREA_1)
   H2O + Urea → CO2 + 2 Ammonia  (cytosol)

28. Aromatic amino acid aminotransferase tyrosine (aratyr1)
   4-Methyl-2-oxopentanoate + L-Tyrosine ⇌ 3-(4-Hydroxyphenyl)pyruvate + L-Leucine  (cytosol)
   Genes: k79_77_50

29. Aromatic amino acid aminotransferase tyrosine (aratyr2)
   (S)-3-Methyl-2-oxopentanoate + L-Tyrosine ⇌ 3-(4-Hydroxyphenyl)pyruvate + L-Isoleucine  (cytosol)
   Genes: k79_77_50

30. Aromatic amino acid aminotransferase tyrosine (aratyr3)
   Phenylpyruvate + L-Tyrosine ⇌ 3-(4-Hydroxyphenyl)pyruvate + L-Phenylalanine  (cytosol)
   Genes: k79_77_50

31. Aromatic amino acid aminotransferase tyrosine (aratyr4)
   Indolepyruvate + L-Tyrosine ⇌ 3-(4-Hydroxyphenyl)pyruvate + L-Tryptophan  (cytosol)
   Genes: k79_77_50

32. Aromatic amino acid aminotransferase phenylalanine (araphe3)
   Indolepyruvate + L-Phenylalanine ⇌ Phenylpyruvate + L-Tryptophan  (cytosol)
   Genes: k79_77_50

33. Aromatic amino acid aminotransferase phenylalanine (araphe1)
   4-Methyl-2-oxopentanoate + L-Phenylalanine ⇌ L-Leucine + Phenylpyruvate  (cytosol)
   Genes: k79_77_50

34. Aromatic amino acid aminotransferase tryptophan (aratry1)
   4-Methyl-2-oxopentanoate + L-Tryptophan ⇌ Indolepyruvate + L-Leucine  (cytosol)
   Genes: k79_77_50

35. Aromatic amino acid aminotransferase tryptophan (aratry2)
   (S)-3-Methyl-2-oxopentanoate + L-Tryptophan ⇌ L-Isoleucine + Indolepyruvate  (cytosol)
   Genes: k79_77_50

36. Aromatic amino acid aminotransferase phenylalanine (araphe2)
   (S)-3-Methyl-2-oxopentanoate + L-Phenylalanine ⇌ L-Isoleucine + Phenylpyruvate  (cytosol)
   Genes: k79_77_50

Genes: k79_22_62, k79_102_9, k79_110_166, k79_74_10, k79_74_11, k79_71_1, k79_74_5, k79_114_60, k79_70_50, k79_22_40, k79_110_10, k79_59_4, k79_16_41, k79_90_1, k79_108_20, k79_47_1, k79_114_54, k79_110_173, k79_70_43, k79_70_44, k79_66_77, k79_74_2, k79_110_15, k79_77_50